One subsystem of Mus musculus (SchroederLabWSU/ecMMU1868-TPS), a genome-scale metabolic model of Mus musculus: 1583 reactions and 54 genes (part 7 of 9).

- C20:4 Carnitine [mitochondrion] + L-Carnitine [cytoplasm] + 4.52644 prot_Q9Z306 [cytoplasm] -> C20:4 Carnitine [cytoplasm] + L-Carnitine [mitochondrion]. HMR 2757, encoded by Slc22a4.
- C20:4 Carnitine [cytoplasm] + L-Carnitine [mitochondrion] + 3.09369 prot_Q810T7 [cytoplasm] -> C20:4 Carnitine [mitochondrion] + L-Carnitine [cytoplasm]. HMR 2757 (reversible), encoded by Slc22a30.
- C20:4 Carnitine [mitochondrion] + L-Carnitine [cytoplasm] + 3.09369 prot_Q810T7 [cytoplasm] -> C20:4 Carnitine [cytoplasm] + L-Carnitine [mitochondrion]. HMR 2757, encoded by Slc22a30.
- C20:4 Carnitine [cytoplasm] + L-Carnitine [mitochondrion] + 13.5719 prot_Q8VDE6 [cytoplasm] -> C20:4 Carnitine [mitochondrion] + L-Carnitine [cytoplasm]. HMR 2757 (reversible), encoded by Slc22a26.
- C20:4 Carnitine [mitochondrion] + L-Carnitine [cytoplasm] + 13.5719 prot_Q8VDE6 [cytoplasm] -> C20:4 Carnitine [cytoplasm] + L-Carnitine [mitochondrion]. HMR 2757, encoded by Slc22a26.
- C20:4 Carnitine [cytoplasm] + L-Carnitine [mitochondrion] + 1.24268 prot_Q8BWE8 [cytoplasm] -> C20:4 Carnitine [mitochondrion] + L-Carnitine [cytoplasm]. HMR 2757 (reversible), encoded by Slc22a28.
- C20:4 Carnitine [mitochondrion] + L-Carnitine [cytoplasm] + 1.24268 prot_Q8BWE8 [cytoplasm] -> C20:4 Carnitine [cytoplasm] + L-Carnitine [mitochondrion]. HMR 2757, encoded by Slc22a28.
- C20:4 Carnitine [cytoplasm] + L-Carnitine [mitochondrion] + 3.94468 prot_Q76M72 [cytoplasm] -> C20:4 Carnitine [mitochondrion] + L-Carnitine [cytoplasm]. HMR 2757 (reversible), encoded by Slc22a27.
- C20:4 Carnitine [mitochondrion] + L-Carnitine [cytoplasm] + 3.94468 prot_Q76M72 [cytoplasm] -> C20:4 Carnitine [cytoplasm] + L-Carnitine [mitochondrion]. HMR 2757, encoded by Slc22a27.
- C20:4 Carnitine [cytoplasm] + L-Carnitine [mitochondrion] + 1.49338 prot_A0JNU1 [cytoplasm] -> C20:4 Carnitine [mitochondrion] + L-Carnitine [cytoplasm]. HMR 2757 (reversible), encoded by Slc22a29.
- C20:4 Carnitine [mitochondrion] + L-Carnitine [cytoplasm] + 1.49338 prot_A0JNU1 [cytoplasm] -> C20:4 Carnitine [cytoplasm] + L-Carnitine [mitochondrion]. HMR 2757, encoded by Slc22a29.
- C20:4 Carnitine [cytoplasm] + L-Carnitine [mitochondrion] + 25.5549 prot_A0A3B2WB35 [cytoplasm] -> C20:4 Carnitine [mitochondrion] + L-Carnitine [cytoplasm]. HMR 2757 (reversible), encoded by Slc22a1.
- C20:4 Carnitine [mitochondrion] + L-Carnitine [cytoplasm] + 25.5549 prot_A0A3B2WB35 [cytoplasm] -> C20:4 Carnitine [cytoplasm] + L-Carnitine [mitochondrion]. HMR 2757, encoded by Slc22a1.
- C20:4 Carnitine [cytoplasm] + L-Carnitine [mitochondrion] + 5.36892 prot_Q7TPW6 [cytoplasm] -> C20:4 Carnitine [mitochondrion] + L-Carnitine [cytoplasm]. HMR 2757 (reversible), encoded by Slc25a20.
- C20:4 Carnitine [mitochondrion] + L-Carnitine [cytoplasm] + 5.36892 prot_Q7TPW6 [cytoplasm] -> C20:4 Carnitine [cytoplasm] + L-Carnitine [mitochondrion]. HMR 2757, encoded by Slc25a20.
- C20:4 Carnitine [cytoplasm] + L-Carnitine [mitochondrion] + 0.415778 prot_Q8BL03 [cytoplasm] -> C20:4 Carnitine [mitochondrion] + L-Carnitine [cytoplasm]. HMR 2757 (reversible), encoded by Slc25a29.
- C20:4 Carnitine [mitochondrion] + L-Carnitine [cytoplasm] + 0.415778 prot_Q8BL03 [cytoplasm] -> C20:4 Carnitine [cytoplasm] + L-Carnitine [mitochondrion]. HMR 2757, encoded by Slc25a29.
- Ocosatetraenoylcarnitine [cytoplasm] + L-Carnitine [mitochondrion] + 7.81775 prot_Q8VCA0 [cytoplasm] -> Ocosatetraenoylcarnitine [mitochondrion] + L-Carnitine [cytoplasm]. HMR 2760 (reversible), encoded by Slc22a19.
- Ocosatetraenoylcarnitine [mitochondrion] + L-Carnitine [cytoplasm] + 7.81775 prot_Q8VCA0 [cytoplasm] -> Ocosatetraenoylcarnitine [cytoplasm] + L-Carnitine [mitochondrion]. HMR 2760, encoded by Slc22a19.
- Ocosatetraenoylcarnitine [cytoplasm] + L-Carnitine [mitochondrion] + 4.52644 prot_Q9Z306 [cytoplasm] -> Ocosatetraenoylcarnitine [mitochondrion] + L-Carnitine [cytoplasm]. HMR 2760 (reversible), encoded by Slc22a4.
- Ocosatetraenoylcarnitine [mitochondrion] + L-Carnitine [cytoplasm] + 4.52644 prot_Q9Z306 [cytoplasm] -> Ocosatetraenoylcarnitine [cytoplasm] + L-Carnitine [mitochondrion]. HMR 2760, encoded by Slc22a4.
- Ocosatetraenoylcarnitine [cytoplasm] + L-Carnitine [mitochondrion] + 3.09369 prot_Q810T7 [cytoplasm] -> Ocosatetraenoylcarnitine [mitochondrion] + L-Carnitine [cytoplasm]. HMR 2760 (reversible), encoded by Slc22a30.
- Ocosatetraenoylcarnitine [mitochondrion] + L-Carnitine [cytoplasm] + 3.09369 prot_Q810T7 [cytoplasm] -> Ocosatetraenoylcarnitine [cytoplasm] + L-Carnitine [mitochondrion]. HMR 2760, encoded by Slc22a30.
- Ocosatetraenoylcarnitine [cytoplasm] + L-Carnitine [mitochondrion] + 13.5719 prot_Q8VDE6 [cytoplasm] -> Ocosatetraenoylcarnitine [mitochondrion] + L-Carnitine [cytoplasm]. HMR 2760 (reversible), encoded by Slc22a26.
- Ocosatetraenoylcarnitine [mitochondrion] + L-Carnitine [cytoplasm] + 13.5719 prot_Q8VDE6 [cytoplasm] -> Ocosatetraenoylcarnitine [cytoplasm] + L-Carnitine [mitochondrion]. HMR 2760, encoded by Slc22a26.
- Ocosatetraenoylcarnitine [cytoplasm] + L-Carnitine [mitochondrion] + 1.24268 prot_Q8BWE8 [cytoplasm] -> Ocosatetraenoylcarnitine [mitochondrion] + L-Carnitine [cytoplasm]. HMR 2760 (reversible), encoded by Slc22a28.
- Ocosatetraenoylcarnitine [mitochondrion] + L-Carnitine [cytoplasm] + 1.24268 prot_Q8BWE8 [cytoplasm] -> Ocosatetraenoylcarnitine [cytoplasm] + L-Carnitine [mitochondrion]. HMR 2760, encoded by Slc22a28.
- Ocosatetraenoylcarnitine [cytoplasm] + L-Carnitine [mitochondrion] + 3.94468 prot_Q76M72 [cytoplasm] -> Ocosatetraenoylcarnitine [mitochondrion] + L-Carnitine [cytoplasm]. HMR 2760 (reversible), encoded by Slc22a27.
- Ocosatetraenoylcarnitine [mitochondrion] + L-Carnitine [cytoplasm] + 3.94468 prot_Q76M72 [cytoplasm] -> Ocosatetraenoylcarnitine [cytoplasm] + L-Carnitine [mitochondrion]. HMR 2760, encoded by Slc22a27.
- Ocosatetraenoylcarnitine [cytoplasm] + L-Carnitine [mitochondrion] + 1.49338 prot_A0JNU1 [cytoplasm] -> Ocosatetraenoylcarnitine [mitochondrion] + L-Carnitine [cytoplasm]. HMR 2760 (reversible), encoded by Slc22a29.
- Ocosatetraenoylcarnitine [mitochondrion] + L-Carnitine [cytoplasm] + 1.49338 prot_A0JNU1 [cytoplasm] -> Ocosatetraenoylcarnitine [cytoplasm] + L-Carnitine [mitochondrion]. HMR 2760, encoded by Slc22a29.
- Ocosatetraenoylcarnitine [cytoplasm] + L-Carnitine [mitochondrion] + 25.5549 prot_A0A3B2WB35 [cytoplasm] -> Ocosatetraenoylcarnitine [mitochondrion] + L-Carnitine [cytoplasm]. HMR 2760 (reversible), encoded by Slc22a1.
- Ocosatetraenoylcarnitine [mitochondrion] + L-Carnitine [cytoplasm] + 25.5549 prot_A0A3B2WB35 [cytoplasm] -> Ocosatetraenoylcarnitine [cytoplasm] + L-Carnitine [mitochondrion]. HMR 2760, encoded by Slc22a1.
- Ocosatetraenoylcarnitine [cytoplasm] + L-Carnitine [mitochondrion] + 5.36892 prot_Q7TPW6 [cytoplasm] -> Ocosatetraenoylcarnitine [mitochondrion] + L-Carnitine [cytoplasm]. HMR 2760 (reversible), encoded by Slc25a20.
- Ocosatetraenoylcarnitine [mitochondrion] + L-Carnitine [cytoplasm] + 5.36892 prot_Q7TPW6 [cytoplasm] -> Ocosatetraenoylcarnitine [cytoplasm] + L-Carnitine [mitochondrion]. HMR 2760, encoded by Slc25a20.
- Ocosatetraenoylcarnitine [cytoplasm] + L-Carnitine [mitochondrion] + 0.415778 prot_Q8BL03 [cytoplasm] -> Ocosatetraenoylcarnitine [mitochondrion] + L-Carnitine [cytoplasm]. HMR 2760 (reversible), encoded by Slc25a29.
- Ocosatetraenoylcarnitine [mitochondrion] + L-Carnitine [cytoplasm] + 0.415778 prot_Q8BL03 [cytoplasm] -> Ocosatetraenoylcarnitine [cytoplasm] + L-Carnitine [mitochondrion]. HMR 2760, encoded by Slc25a29.
- L-Carnitine [mitochondrion] + 4Z,7Z,10Z,13Z,16Z-Docosapentaenoylcarnitine [cytoplasm] + 7.81775 prot_Q8VCA0 [cytoplasm] -> L-Carnitine [cytoplasm] + 4Z,7Z,10Z,13Z,16Z-Docosapentaenoylcarnitine [mitochondrion]. HMR 2764, encoded by Slc22a19.
- L-Carnitine [cytoplasm] + 4Z,7Z,10Z,13Z,16Z-Docosapentaenoylcarnitine [mitochondrion] + 7.81775 prot_Q8VCA0 [cytoplasm] -> L-Carnitine [mitochondrion] + 4Z,7Z,10Z,13Z,16Z-Docosapentaenoylcarnitine [cytoplasm]. HMR 2764 (reversible), encoded by Slc22a19.
- L-Carnitine [mitochondrion] + 4Z,7Z,10Z,13Z,16Z-Docosapentaenoylcarnitine [cytoplasm] + 4.52644 prot_Q9Z306 [cytoplasm] -> L-Carnitine [cytoplasm] + 4Z,7Z,10Z,13Z,16Z-Docosapentaenoylcarnitine [mitochondrion]. HMR 2764, encoded by Slc22a4.
- L-Carnitine [cytoplasm] + 4Z,7Z,10Z,13Z,16Z-Docosapentaenoylcarnitine [mitochondrion] + 4.52644 prot_Q9Z306 [cytoplasm] -> L-Carnitine [mitochondrion] + 4Z,7Z,10Z,13Z,16Z-Docosapentaenoylcarnitine [cytoplasm]. HMR 2764 (reversible), encoded by Slc22a4.
- L-Carnitine [mitochondrion] + 4Z,7Z,10Z,13Z,16Z-Docosapentaenoylcarnitine [cytoplasm] + 3.09369 prot_Q810T7 [cytoplasm] -> L-Carnitine [cytoplasm] + 4Z,7Z,10Z,13Z,16Z-Docosapentaenoylcarnitine [mitochondrion]. HMR 2764, encoded by Slc22a30.
- L-Carnitine [cytoplasm] + 4Z,7Z,10Z,13Z,16Z-Docosapentaenoylcarnitine [mitochondrion] + 3.09369 prot_Q810T7 [cytoplasm] -> L-Carnitine [mitochondrion] + 4Z,7Z,10Z,13Z,16Z-Docosapentaenoylcarnitine [cytoplasm]. HMR 2764 (reversible), encoded by Slc22a30.
- L-Carnitine [mitochondrion] + 4Z,7Z,10Z,13Z,16Z-Docosapentaenoylcarnitine [cytoplasm] + 13.5719 prot_Q8VDE6 [cytoplasm] -> L-Carnitine [cytoplasm] + 4Z,7Z,10Z,13Z,16Z-Docosapentaenoylcarnitine [mitochondrion]. HMR 2764, encoded by Slc22a26.
- L-Carnitine [cytoplasm] + 4Z,7Z,10Z,13Z,16Z-Docosapentaenoylcarnitine [mitochondrion] + 13.5719 prot_Q8VDE6 [cytoplasm] -> L-Carnitine [mitochondrion] + 4Z,7Z,10Z,13Z,16Z-Docosapentaenoylcarnitine [cytoplasm]. HMR 2764 (reversible), encoded by Slc22a26.
- L-Carnitine [mitochondrion] + 4Z,7Z,10Z,13Z,16Z-Docosapentaenoylcarnitine [cytoplasm] + 1.24268 prot_Q8BWE8 [cytoplasm] -> L-Carnitine [cytoplasm] + 4Z,7Z,10Z,13Z,16Z-Docosapentaenoylcarnitine [mitochondrion]. HMR 2764, encoded by Slc22a28.
- L-Carnitine [cytoplasm] + 4Z,7Z,10Z,13Z,16Z-Docosapentaenoylcarnitine [mitochondrion] + 1.24268 prot_Q8BWE8 [cytoplasm] -> L-Carnitine [mitochondrion] + 4Z,7Z,10Z,13Z,16Z-Docosapentaenoylcarnitine [cytoplasm]. HMR 2764 (reversible), encoded by Slc22a28.
- L-Carnitine [mitochondrion] + 4Z,7Z,10Z,13Z,16Z-Docosapentaenoylcarnitine [cytoplasm] + 3.94468 prot_Q76M72 [cytoplasm] -> L-Carnitine [cytoplasm] + 4Z,7Z,10Z,13Z,16Z-Docosapentaenoylcarnitine [mitochondrion]. HMR 2764, encoded by Slc22a27.
- L-Carnitine [cytoplasm] + 4Z,7Z,10Z,13Z,16Z-Docosapentaenoylcarnitine [mitochondrion] + 3.94468 prot_Q76M72 [cytoplasm] -> L-Carnitine [mitochondrion] + 4Z,7Z,10Z,13Z,16Z-Docosapentaenoylcarnitine [cytoplasm]. HMR 2764 (reversible), encoded by Slc22a27.
- L-Carnitine [mitochondrion] + 4Z,7Z,10Z,13Z,16Z-Docosapentaenoylcarnitine [cytoplasm] + 1.49338 prot_A0JNU1 [cytoplasm] -> L-Carnitine [cytoplasm] + 4Z,7Z,10Z,13Z,16Z-Docosapentaenoylcarnitine [mitochondrion]. HMR 2764, encoded by Slc22a29.
- L-Carnitine [cytoplasm] + 4Z,7Z,10Z,13Z,16Z-Docosapentaenoylcarnitine [mitochondrion] + 1.49338 prot_A0JNU1 [cytoplasm] -> L-Carnitine [mitochondrion] + 4Z,7Z,10Z,13Z,16Z-Docosapentaenoylcarnitine [cytoplasm]. HMR 2764 (reversible), encoded by Slc22a29.
- L-Carnitine [mitochondrion] + 4Z,7Z,10Z,13Z,16Z-Docosapentaenoylcarnitine [cytoplasm] + 25.5549 prot_A0A3B2WB35 [cytoplasm] -> L-Carnitine [cytoplasm] + 4Z,7Z,10Z,13Z,16Z-Docosapentaenoylcarnitine [mitochondrion]. HMR 2764, encoded by Slc22a1.
- L-Carnitine [cytoplasm] + 4Z,7Z,10Z,13Z,16Z-Docosapentaenoylcarnitine [mitochondrion] + 25.5549 prot_A0A3B2WB35 [cytoplasm] -> L-Carnitine [mitochondrion] + 4Z,7Z,10Z,13Z,16Z-Docosapentaenoylcarnitine [cytoplasm]. HMR 2764 (reversible), encoded by Slc22a1.
- L-Carnitine [mitochondrion] + 4Z,7Z,10Z,13Z,16Z-Docosapentaenoylcarnitine [cytoplasm] + 5.36892 prot_Q7TPW6 [cytoplasm] -> L-Carnitine [cytoplasm] + 4Z,7Z,10Z,13Z,16Z-Docosapentaenoylcarnitine [mitochondrion]. HMR 2764, encoded by Slc25a20.
- L-Carnitine [cytoplasm] + 4Z,7Z,10Z,13Z,16Z-Docosapentaenoylcarnitine [mitochondrion] + 5.36892 prot_Q7TPW6 [cytoplasm] -> L-Carnitine [mitochondrion] + 4Z,7Z,10Z,13Z,16Z-Docosapentaenoylcarnitine [cytoplasm]. HMR 2764 (reversible), encoded by Slc25a20.
- L-Carnitine [mitochondrion] + 4Z,7Z,10Z,13Z,16Z-Docosapentaenoylcarnitine [cytoplasm] + 0.415778 prot_Q8BL03 [cytoplasm] -> L-Carnitine [cytoplasm] + 4Z,7Z,10Z,13Z,16Z-Docosapentaenoylcarnitine [mitochondrion]. HMR 2764, encoded by Slc25a29.
- L-Carnitine [cytoplasm] + 4Z,7Z,10Z,13Z,16Z-Docosapentaenoylcarnitine [mitochondrion] + 0.415778 prot_Q8BL03 [cytoplasm] -> L-Carnitine [mitochondrion] + 4Z,7Z,10Z,13Z,16Z-Docosapentaenoylcarnitine [cytoplasm]. HMR 2764 (reversible), encoded by Slc25a29.
- 11Z,14Z-Eicosadienoylcarnitine [cytoplasm] + L-Carnitine [mitochondrion] + 7.81775 prot_Q8VCA0 [cytoplasm] -> 11Z,14Z-Eicosadienoylcarnitine [mitochondrion] + L-Carnitine [cytoplasm]. HMR 2769 (reversible), encoded by Slc22a19.
- 11Z,14Z-Eicosadienoylcarnitine [mitochondrion] + L-Carnitine [cytoplasm] + 7.81775 prot_Q8VCA0 [cytoplasm] -> 11Z,14Z-Eicosadienoylcarnitine [cytoplasm] + L-Carnitine [mitochondrion]. HMR 2769, encoded by Slc22a19.
- 11Z,14Z-Eicosadienoylcarnitine [cytoplasm] + L-Carnitine [mitochondrion] + 4.52644 prot_Q9Z306 [cytoplasm] -> 11Z,14Z-Eicosadienoylcarnitine [mitochondrion] + L-Carnitine [cytoplasm]. HMR 2769 (reversible), encoded by Slc22a4.
- 11Z,14Z-Eicosadienoylcarnitine [mitochondrion] + L-Carnitine [cytoplasm] + 4.52644 prot_Q9Z306 [cytoplasm] -> 11Z,14Z-Eicosadienoylcarnitine [cytoplasm] + L-Carnitine [mitochondrion]. HMR 2769, encoded by Slc22a4.
- 11Z,14Z-Eicosadienoylcarnitine [cytoplasm] + L-Carnitine [mitochondrion] + 3.09369 prot_Q810T7 [cytoplasm] -> 11Z,14Z-Eicosadienoylcarnitine [mitochondrion] + L-Carnitine [cytoplasm]. HMR 2769 (reversible), encoded by Slc22a30.
- 11Z,14Z-Eicosadienoylcarnitine [mitochondrion] + L-Carnitine [cytoplasm] + 3.09369 prot_Q810T7 [cytoplasm] -> 11Z,14Z-Eicosadienoylcarnitine [cytoplasm] + L-Carnitine [mitochondrion]. HMR 2769, encoded by Slc22a30.
- 11Z,14Z-Eicosadienoylcarnitine [cytoplasm] + L-Carnitine [mitochondrion] + 13.5719 prot_Q8VDE6 [cytoplasm] -> 11Z,14Z-Eicosadienoylcarnitine [mitochondrion] + L-Carnitine [cytoplasm]. HMR 2769 (reversible), encoded by Slc22a26.
- 11Z,14Z-Eicosadienoylcarnitine [mitochondrion] + L-Carnitine [cytoplasm] + 13.5719 prot_Q8VDE6 [cytoplasm] -> 11Z,14Z-Eicosadienoylcarnitine [cytoplasm] + L-Carnitine [mitochondrion]. HMR 2769, encoded by Slc22a26.
- 11Z,14Z-Eicosadienoylcarnitine [cytoplasm] + L-Carnitine [mitochondrion] + 1.24268 prot_Q8BWE8 [cytoplasm] -> 11Z,14Z-Eicosadienoylcarnitine [mitochondrion] + L-Carnitine [cytoplasm]. HMR 2769 (reversible), encoded by Slc22a28.
- 11Z,14Z-Eicosadienoylcarnitine [mitochondrion] + L-Carnitine [cytoplasm] + 1.24268 prot_Q8BWE8 [cytoplasm] -> 11Z,14Z-Eicosadienoylcarnitine [cytoplasm] + L-Carnitine [mitochondrion]. HMR 2769, encoded by Slc22a28.
- 11Z,14Z-Eicosadienoylcarnitine [cytoplasm] + L-Carnitine [mitochondrion] + 3.94468 prot_Q76M72 [cytoplasm] -> 11Z,14Z-Eicosadienoylcarnitine [mitochondrion] + L-Carnitine [cytoplasm]. HMR 2769 (reversible), encoded by Slc22a27.
- 11Z,14Z-Eicosadienoylcarnitine [mitochondrion] + L-Carnitine [cytoplasm] + 3.94468 prot_Q76M72 [cytoplasm] -> 11Z,14Z-Eicosadienoylcarnitine [cytoplasm] + L-Carnitine [mitochondrion]. HMR 2769, encoded by Slc22a27.
- 11Z,14Z-Eicosadienoylcarnitine [cytoplasm] + L-Carnitine [mitochondrion] + 1.49338 prot_A0JNU1 [cytoplasm] -> 11Z,14Z-Eicosadienoylcarnitine [mitochondrion] + L-Carnitine [cytoplasm]. HMR 2769 (reversible), encoded by Slc22a29.
- 11Z,14Z-Eicosadienoylcarnitine [mitochondrion] + L-Carnitine [cytoplasm] + 1.49338 prot_A0JNU1 [cytoplasm] -> 11Z,14Z-Eicosadienoylcarnitine [cytoplasm] + L-Carnitine [mitochondrion]. HMR 2769, encoded by Slc22a29.
- 11Z,14Z-Eicosadienoylcarnitine [cytoplasm] + L-Carnitine [mitochondrion] + 25.5549 prot_A0A3B2WB35 [cytoplasm] -> 11Z,14Z-Eicosadienoylcarnitine [mitochondrion] + L-Carnitine [cytoplasm]. HMR 2769 (reversible), encoded by Slc22a1.
- 11Z,14Z-Eicosadienoylcarnitine [mitochondrion] + L-Carnitine [cytoplasm] + 25.5549 prot_A0A3B2WB35 [cytoplasm] -> 11Z,14Z-Eicosadienoylcarnitine [cytoplasm] + L-Carnitine [mitochondrion]. HMR 2769, encoded by Slc22a1.
- 11Z,14Z-Eicosadienoylcarnitine [cytoplasm] + L-Carnitine [mitochondrion] + 5.36892 prot_Q7TPW6 [cytoplasm] -> 11Z,14Z-Eicosadienoylcarnitine [mitochondrion] + L-Carnitine [cytoplasm]. HMR 2769 (reversible), encoded by Slc25a20.
- 11Z,14Z-Eicosadienoylcarnitine [mitochondrion] + L-Carnitine [cytoplasm] + 5.36892 prot_Q7TPW6 [cytoplasm] -> 11Z,14Z-Eicosadienoylcarnitine [cytoplasm] + L-Carnitine [mitochondrion]. HMR 2769, encoded by Slc25a20.
- 11Z,14Z-Eicosadienoylcarnitine [cytoplasm] + L-Carnitine [mitochondrion] + 0.415778 prot_Q8BL03 [cytoplasm] -> 11Z,14Z-Eicosadienoylcarnitine [mitochondrion] + L-Carnitine [cytoplasm]. HMR 2769 (reversible), encoded by Slc25a29.
- 11Z,14Z-Eicosadienoylcarnitine [mitochondrion] + L-Carnitine [cytoplasm] + 0.415778 prot_Q8BL03 [cytoplasm] -> 11Z,14Z-Eicosadienoylcarnitine [cytoplasm] + L-Carnitine [mitochondrion]. HMR 2769, encoded by Slc25a29.
- (11Z,14Z)-Icosadienoyl Coenzyme A [mitochondrion] + L-Carnitine [mitochondrion] + 0.195369 prot_H7BX88 [cytoplasm] -> 11Z,14Z-Eicosadienoylcarnitine [mitochondrion] + CoA [mitochondrion]. Carnitine O-Acetyltransferase, encoded by Crat.
- 11Z,14Z-Eicosadienoylcarnitine [mitochondrion] + CoA [mitochondrion] + 0.195369 prot_H7BX88 [cytoplasm] -> (11Z,14Z)-Icosadienoyl Coenzyme A [mitochondrion] + L-Carnitine [mitochondrion]. Carnitine O-Acetyltransferase (reversible), encoded by Crat.
- (11Z,14Z)-Icosadienoyl Coenzyme A [mitochondrion] + L-Carnitine [mitochondrion] + 0.0132414 prot_A2A8E7 [cytoplasm] -> 11Z,14Z-Eicosadienoylcarnitine [mitochondrion] + CoA [mitochondrion]. Carnitine O-Acetyltransferase, encoded by Cpt2.
- 11Z,14Z-Eicosadienoylcarnitine [mitochondrion] + CoA [mitochondrion] + 0.0132414 prot_A2A8E7 [cytoplasm] -> (11Z,14Z)-Icosadienoyl Coenzyme A [mitochondrion] + L-Carnitine [mitochondrion]. Carnitine O-Acetyltransferase (reversible), encoded by Cpt2.
- 13Z,16Z-Docosadienoylcarnitine [cytoplasm] + L-Carnitine [mitochondrion] + 7.81775 prot_Q8VCA0 [cytoplasm] -> 13Z,16Z-Docosadienoylcarnitine [mitochondrion] + L-Carnitine [cytoplasm]. HMR 2772, encoded by Slc22a19.
- 13Z,16Z-Docosadienoylcarnitine [mitochondrion] + L-Carnitine [cytoplasm] + 7.81775 prot_Q8VCA0 [cytoplasm] -> 13Z,16Z-Docosadienoylcarnitine [cytoplasm] + L-Carnitine [mitochondrion]. HMR 2772 (reversible), encoded by Slc22a19.
- 13Z,16Z-Docosadienoylcarnitine [cytoplasm] + L-Carnitine [mitochondrion] + 4.52644 prot_Q9Z306 [cytoplasm] -> 13Z,16Z-Docosadienoylcarnitine [mitochondrion] + L-Carnitine [cytoplasm]. HMR 2772, encoded by Slc22a4.
- 13Z,16Z-Docosadienoylcarnitine [mitochondrion] + L-Carnitine [cytoplasm] + 4.52644 prot_Q9Z306 [cytoplasm] -> 13Z,16Z-Docosadienoylcarnitine [cytoplasm] + L-Carnitine [mitochondrion]. HMR 2772 (reversible), encoded by Slc22a4.
- 13Z,16Z-Docosadienoylcarnitine [cytoplasm] + L-Carnitine [mitochondrion] + 3.09369 prot_Q810T7 [cytoplasm] -> 13Z,16Z-Docosadienoylcarnitine [mitochondrion] + L-Carnitine [cytoplasm]. HMR 2772, encoded by Slc22a30.
- 13Z,16Z-Docosadienoylcarnitine [mitochondrion] + L-Carnitine [cytoplasm] + 3.09369 prot_Q810T7 [cytoplasm] -> 13Z,16Z-Docosadienoylcarnitine [cytoplasm] + L-Carnitine [mitochondrion]. HMR 2772 (reversible), encoded by Slc22a30.
- 13Z,16Z-Docosadienoylcarnitine [cytoplasm] + L-Carnitine [mitochondrion] + 13.5719 prot_Q8VDE6 [cytoplasm] -> 13Z,16Z-Docosadienoylcarnitine [mitochondrion] + L-Carnitine [cytoplasm]. HMR 2772, encoded by Slc22a26.
- 13Z,16Z-Docosadienoylcarnitine [mitochondrion] + L-Carnitine [cytoplasm] + 13.5719 prot_Q8VDE6 [cytoplasm] -> 13Z,16Z-Docosadienoylcarnitine [cytoplasm] + L-Carnitine [mitochondrion]. HMR 2772 (reversible), encoded by Slc22a26.
- 13Z,16Z-Docosadienoylcarnitine [cytoplasm] + L-Carnitine [mitochondrion] + 1.24268 prot_Q8BWE8 [cytoplasm] -> 13Z,16Z-Docosadienoylcarnitine [mitochondrion] + L-Carnitine [cytoplasm]. HMR 2772, encoded by Slc22a28.
- 13Z,16Z-Docosadienoylcarnitine [mitochondrion] + L-Carnitine [cytoplasm] + 1.24268 prot_Q8BWE8 [cytoplasm] -> 13Z,16Z-Docosadienoylcarnitine [cytoplasm] + L-Carnitine [mitochondrion]. HMR 2772 (reversible), encoded by Slc22a28.
- 13Z,16Z-Docosadienoylcarnitine [cytoplasm] + L-Carnitine [mitochondrion] + 3.94468 prot_Q76M72 [cytoplasm] -> 13Z,16Z-Docosadienoylcarnitine [mitochondrion] + L-Carnitine [cytoplasm]. HMR 2772, encoded by Slc22a27.
- 13Z,16Z-Docosadienoylcarnitine [mitochondrion] + L-Carnitine [cytoplasm] + 3.94468 prot_Q76M72 [cytoplasm] -> 13Z,16Z-Docosadienoylcarnitine [cytoplasm] + L-Carnitine [mitochondrion]. HMR 2772 (reversible), encoded by Slc22a27.
- 13Z,16Z-Docosadienoylcarnitine [cytoplasm] + L-Carnitine [mitochondrion] + 1.49338 prot_A0JNU1 [cytoplasm] -> 13Z,16Z-Docosadienoylcarnitine [mitochondrion] + L-Carnitine [cytoplasm]. HMR 2772, encoded by Slc22a29.
- 13Z,16Z-Docosadienoylcarnitine [mitochondrion] + L-Carnitine [cytoplasm] + 1.49338 prot_A0JNU1 [cytoplasm] -> 13Z,16Z-Docosadienoylcarnitine [cytoplasm] + L-Carnitine [mitochondrion]. HMR 2772 (reversible), encoded by Slc22a29.
- 13Z,16Z-Docosadienoylcarnitine [cytoplasm] + L-Carnitine [mitochondrion] + 25.5549 prot_A0A3B2WB35 [cytoplasm] -> 13Z,16Z-Docosadienoylcarnitine [mitochondrion] + L-Carnitine [cytoplasm]. HMR 2772, encoded by Slc22a1.
- 13Z,16Z-Docosadienoylcarnitine [mitochondrion] + L-Carnitine [cytoplasm] + 25.5549 prot_A0A3B2WB35 [cytoplasm] -> 13Z,16Z-Docosadienoylcarnitine [cytoplasm] + L-Carnitine [mitochondrion]. HMR 2772 (reversible), encoded by Slc22a1.
- 13Z,16Z-Docosadienoylcarnitine [cytoplasm] + L-Carnitine [mitochondrion] + 5.36892 prot_Q7TPW6 [cytoplasm] -> 13Z,16Z-Docosadienoylcarnitine [mitochondrion] + L-Carnitine [cytoplasm]. HMR 2772, encoded by Slc25a20.
- 13Z,16Z-Docosadienoylcarnitine [mitochondrion] + L-Carnitine [cytoplasm] + 5.36892 prot_Q7TPW6 [cytoplasm] -> 13Z,16Z-Docosadienoylcarnitine [cytoplasm] + L-Carnitine [mitochondrion]. HMR 2772 (reversible), encoded by Slc25a20.
- 13Z,16Z-Docosadienoylcarnitine [cytoplasm] + L-Carnitine [mitochondrion] + 0.415778 prot_Q8BL03 [cytoplasm] -> 13Z,16Z-Docosadienoylcarnitine [mitochondrion] + L-Carnitine [cytoplasm]. HMR 2772, encoded by Slc25a29.
- 13Z,16Z-Docosadienoylcarnitine [mitochondrion] + L-Carnitine [cytoplasm] + 0.415778 prot_Q8BL03 [cytoplasm] -> 13Z,16Z-Docosadienoylcarnitine [cytoplasm] + L-Carnitine [mitochondrion]. HMR 2772 (reversible), encoded by Slc25a29.
- 13Z,16Z-Docosadienoyl Coenzyme A [mitochondrion] + L-Carnitine [mitochondrion] + 0.195369 prot_H7BX88 [cytoplasm] -> 13Z,16Z-Docosadienoylcarnitine [mitochondrion] + CoA [mitochondrion] + H+ [mitochondrion]. Carnitine O-Acetyltransferase, encoded by Crat.
- 13Z,16Z-Docosadienoylcarnitine [mitochondrion] + CoA [mitochondrion] + H+ [mitochondrion] + 0.195369 prot_H7BX88 [cytoplasm] -> 13Z,16Z-Docosadienoyl Coenzyme A [mitochondrion] + L-Carnitine [mitochondrion]. Carnitine O-Acetyltransferase (reversible), encoded by Crat.
- 13Z,16Z-Docosadienoyl Coenzyme A [mitochondrion] + L-Carnitine [mitochondrion] + 0.0132414 prot_A2A8E7 [cytoplasm] -> 13Z,16Z-Docosadienoylcarnitine [mitochondrion] + CoA [mitochondrion] + H+ [mitochondrion]. Carnitine O-Acetyltransferase, encoded by Cpt2.
- 13Z,16Z-Docosadienoylcarnitine [mitochondrion] + CoA [mitochondrion] + H+ [mitochondrion] + 0.0132414 prot_A2A8E7 [cytoplasm] -> 13Z,16Z-Docosadienoyl Coenzyme A [mitochondrion] + L-Carnitine [mitochondrion]. Carnitine O-Acetyltransferase (reversible), encoded by Cpt2.
- 10Z,13Z,16Z-Docosatrienoylcarnitine [cytoplasm] + L-Carnitine [mitochondrion] + 5.69152 prot_Q8VCA0 [cytoplasm] -> 10Z,13Z,16Z-Docosatrienoylcarnitine [mitochondrion] + L-Carnitine [cytoplasm]. HMR 2775, encoded by Slc22a19.
- 10Z,13Z,16Z-Docosatrienoylcarnitine [mitochondrion] + L-Carnitine [cytoplasm] + 5.69152 prot_Q8VCA0 [cytoplasm] -> 10Z,13Z,16Z-Docosatrienoylcarnitine [cytoplasm] + L-Carnitine [mitochondrion]. HMR 2775 (reversible), encoded by Slc22a19.
- 10Z,13Z,16Z-Docosatrienoylcarnitine [cytoplasm] + L-Carnitine [mitochondrion] + 3.44526 prot_Q9Z306 [cytoplasm] -> 10Z,13Z,16Z-Docosatrienoylcarnitine [mitochondrion] + L-Carnitine [cytoplasm]. HMR 2775, encoded by Slc22a4.
- 10Z,13Z,16Z-Docosatrienoylcarnitine [mitochondrion] + L-Carnitine [cytoplasm] + 3.44526 prot_Q9Z306 [cytoplasm] -> 10Z,13Z,16Z-Docosatrienoylcarnitine [cytoplasm] + L-Carnitine [mitochondrion]. HMR 2775 (reversible), encoded by Slc22a4.
- 10Z,13Z,16Z-Docosatrienoylcarnitine [cytoplasm] + L-Carnitine [mitochondrion] + 2.16275 prot_Q810T7 [cytoplasm] -> 10Z,13Z,16Z-Docosatrienoylcarnitine [mitochondrion] + L-Carnitine [cytoplasm]. HMR 2775, encoded by Slc22a30.
- 10Z,13Z,16Z-Docosatrienoylcarnitine [mitochondrion] + L-Carnitine [cytoplasm] + 2.16275 prot_Q810T7 [cytoplasm] -> 10Z,13Z,16Z-Docosatrienoylcarnitine [cytoplasm] + L-Carnitine [mitochondrion]. HMR 2775 (reversible), encoded by Slc22a30.
- 10Z,13Z,16Z-Docosatrienoylcarnitine [cytoplasm] + L-Carnitine [mitochondrion] + 7.2085 prot_Q8VDE6 [cytoplasm] -> 10Z,13Z,16Z-Docosatrienoylcarnitine [mitochondrion] + L-Carnitine [cytoplasm]. HMR 2775, encoded by Slc22a26.
- 10Z,13Z,16Z-Docosatrienoylcarnitine [mitochondrion] + L-Carnitine [cytoplasm] + 7.2085 prot_Q8VDE6 [cytoplasm] -> 10Z,13Z,16Z-Docosatrienoylcarnitine [cytoplasm] + L-Carnitine [mitochondrion]. HMR 2775 (reversible), encoded by Slc22a26.
- 10Z,13Z,16Z-Docosatrienoylcarnitine [cytoplasm] + L-Carnitine [mitochondrion] + 1.02091 prot_Q8BWE8 [cytoplasm] -> 10Z,13Z,16Z-Docosatrienoylcarnitine [mitochondrion] + L-Carnitine [cytoplasm]. HMR 2775, encoded by Slc22a28.
- 10Z,13Z,16Z-Docosatrienoylcarnitine [mitochondrion] + L-Carnitine [cytoplasm] + 1.02091 prot_Q8BWE8 [cytoplasm] -> 10Z,13Z,16Z-Docosatrienoylcarnitine [cytoplasm] + L-Carnitine [mitochondrion]. HMR 2775 (reversible), encoded by Slc22a28.
- 10Z,13Z,16Z-Docosatrienoylcarnitine [cytoplasm] + L-Carnitine [mitochondrion] + 2.79299 prot_Q76M72 [cytoplasm] -> 10Z,13Z,16Z-Docosatrienoylcarnitine [mitochondrion] + L-Carnitine [cytoplasm]. HMR 2775, encoded by Slc22a27.
- 10Z,13Z,16Z-Docosatrienoylcarnitine [mitochondrion] + L-Carnitine [cytoplasm] + 2.79299 prot_Q76M72 [cytoplasm] -> 10Z,13Z,16Z-Docosatrienoylcarnitine [cytoplasm] + L-Carnitine [mitochondrion]. HMR 2775 (reversible), encoded by Slc22a27.
- 10Z,13Z,16Z-Docosatrienoylcarnitine [cytoplasm] + L-Carnitine [mitochondrion] + 1.22005 prot_A0JNU1 [cytoplasm] -> 10Z,13Z,16Z-Docosatrienoylcarnitine [mitochondrion] + L-Carnitine [cytoplasm]. HMR 2775, encoded by Slc22a29.
- 10Z,13Z,16Z-Docosatrienoylcarnitine [mitochondrion] + L-Carnitine [cytoplasm] + 1.22005 prot_A0JNU1 [cytoplasm] -> 10Z,13Z,16Z-Docosatrienoylcarnitine [cytoplasm] + L-Carnitine [mitochondrion]. HMR 2775 (reversible), encoded by Slc22a29.
- 10Z,13Z,16Z-Docosatrienoylcarnitine [cytoplasm] + L-Carnitine [mitochondrion] + 10.7139 prot_A0A3B2WB35 [cytoplasm] -> 10Z,13Z,16Z-Docosatrienoylcarnitine [mitochondrion] + L-Carnitine [cytoplasm]. HMR 2775, encoded by Slc22a1.
- 10Z,13Z,16Z-Docosatrienoylcarnitine [mitochondrion] + L-Carnitine [cytoplasm] + 10.7139 prot_A0A3B2WB35 [cytoplasm] -> 10Z,13Z,16Z-Docosatrienoylcarnitine [cytoplasm] + L-Carnitine [mitochondrion]. HMR 2775 (reversible), encoded by Slc22a1.
- 10Z,13Z,16Z-Docosatrienoylcarnitine [cytoplasm] + L-Carnitine [mitochondrion] + 3.24655 prot_Q7TPW6 [cytoplasm] -> 10Z,13Z,16Z-Docosatrienoylcarnitine [mitochondrion] + L-Carnitine [cytoplasm]. HMR 2775, encoded by Slc25a20.
- 10Z,13Z,16Z-Docosatrienoylcarnitine [mitochondrion] + L-Carnitine [cytoplasm] + 3.24655 prot_Q7TPW6 [cytoplasm] -> 10Z,13Z,16Z-Docosatrienoylcarnitine [cytoplasm] + L-Carnitine [mitochondrion]. HMR 2775 (reversible), encoded by Slc25a20.
- 10Z,13Z,16Z-Docosatrienoylcarnitine [cytoplasm] + L-Carnitine [mitochondrion] + 0.25969 prot_Q8BL03 [cytoplasm] -> 10Z,13Z,16Z-Docosatrienoylcarnitine [mitochondrion] + L-Carnitine [cytoplasm]. HMR 2775, encoded by Slc25a29.
- 10Z,13Z,16Z-Docosatrienoylcarnitine [mitochondrion] + L-Carnitine [cytoplasm] + 0.25969 prot_Q8BL03 [cytoplasm] -> 10Z,13Z,16Z-Docosatrienoylcarnitine [cytoplasm] + L-Carnitine [mitochondrion]. HMR 2775 (reversible), encoded by Slc25a29.
- 10Z,13Z,16Z-Docosatrienoyl Coenzyme A [mitochondrion] + L-Carnitine [mitochondrion] + 0.195369 prot_H7BX88 [cytoplasm] -> 10Z,13Z,16Z-Docosatrienoylcarnitine [mitochondrion] + CoA [mitochondrion]. Carnitine O-Acetyltransferase, encoded by Crat.
- 10Z,13Z,16Z-Docosatrienoylcarnitine [mitochondrion] + CoA [mitochondrion] + 0.195369 prot_H7BX88 [cytoplasm] -> 10Z,13Z,16Z-Docosatrienoyl Coenzyme A [mitochondrion] + L-Carnitine [mitochondrion]. Carnitine O-Acetyltransferase (reversible), encoded by Crat.
- 10Z,13Z,16Z-Docosatrienoyl Coenzyme A [mitochondrion] + L-Carnitine [mitochondrion] + 0.0132414 prot_A2A8E7 [cytoplasm] -> 10Z,13Z,16Z-Docosatrienoylcarnitine [mitochondrion] + CoA [mitochondrion]. Carnitine O-Acetyltransferase, encoded by Cpt2.
- 10Z,13Z,16Z-Docosatrienoylcarnitine [mitochondrion] + CoA [mitochondrion] + 0.0132414 prot_A2A8E7 [cytoplasm] -> 10Z,13Z,16Z-Docosatrienoyl Coenzyme A [mitochondrion] + L-Carnitine [mitochondrion]. Carnitine O-Acetyltransferase (reversible), encoded by Cpt2.
- L-Carnitine [mitochondrion] + 4,8-Dimethylnonanoyl Carnitine [cytoplasm] -> L-Carnitine [cytoplasm] + 4,8-Dimethylnonanoyl Carnitine [mitochondrion]. HMR 3520, no gene assigned.
- L-Carnitine [cytoplasm] + 4,8-Dimethylnonanoyl Carnitine [mitochondrion] -> L-Carnitine [mitochondrion] + 4,8-Dimethylnonanoyl Carnitine [cytoplasm]. HMR 3520 (reversible), no gene assigned.
- L-Carnitine [mitochondrion] + 2,6 Dimethylheptanoyl Carnitine [cytoplasm] -> L-Carnitine [cytoplasm] + 2,6 Dimethylheptanoyl Carnitine [mitochondrion]. HMR 8418, no gene assigned.
- L-Carnitine [cytoplasm] + 2,6 Dimethylheptanoyl Carnitine [mitochondrion] -> L-Carnitine [mitochondrion] + 2,6 Dimethylheptanoyl Carnitine [cytoplasm]. HMR 8418 (reversible), no gene assigned.
- L-Carnitine [mitochondrion] + 0.195369 prot_H7BX88 [cytoplasm] + 11Z-Octadecenoyl Coenzyme A [mitochondrion] -> CoA [mitochondrion] + Octadecenoylcarnitine(7) [mitochondrion]. Carnitine transferase (reversible), encoded by Crat.
- CoA [mitochondrion] + 0.195369 prot_H7BX88 [cytoplasm] + Octadecenoylcarnitine(7) [mitochondrion] -> L-Carnitine [mitochondrion] + 11Z-Octadecenoyl Coenzyme A [mitochondrion]. Carnitine transferase, encoded by Crat.
- L-Carnitine [mitochondrion] + 0.0132414 prot_A2A8E7 [cytoplasm] + 11Z-Octadecenoyl Coenzyme A [mitochondrion] -> CoA [mitochondrion] + Octadecenoylcarnitine(7) [mitochondrion]. Carnitine transferase (reversible), encoded by Cpt2.
- CoA [mitochondrion] + 0.0132414 prot_A2A8E7 [cytoplasm] + Octadecenoylcarnitine(7) [mitochondrion] -> L-Carnitine [mitochondrion] + 11Z-Octadecenoyl Coenzyme A [mitochondrion]. Carnitine transferase, encoded by Cpt2.
- Malonyl-Carnitin [cytoplasm] + L-Carnitine [mitochondrion] -> Malonyl-Carnitin [mitochondrion] + L-Carnitine [cytoplasm]. Facilitated Diffusion (reversible), no gene assigned.
- Malonyl-Carnitin [mitochondrion] + L-Carnitine [cytoplasm] -> Malonyl-Carnitin [cytoplasm] + L-Carnitine [mitochondrion]. Facilitated Diffusion, no gene assigned.
- Octanoyl Carnitine [cytoplasm] + L-Carnitine [mitochondrion] + 5.36892 prot_Q7TPW6 [cytoplasm] -> Octanoyl Carnitine [mitochondrion] + L-Carnitine [cytoplasm]. Mitochondrial Carrier (Mc) Tcdb:2.A.29.8.3, encoded by Slc25a20.
- Octanoyl Carnitine [mitochondrion] + L-Carnitine [cytoplasm] + 5.36892 prot_Q7TPW6 [cytoplasm] -> Octanoyl Carnitine [cytoplasm] + L-Carnitine [mitochondrion]. Mitochondrial Carrier (Mc) Tcdb:2.A.29.8.3 (reversible), encoded by Slc25a20.
- L-Carnitine [mitochondrion] + O-Propanoylcarnitine [cytoplasm] + 3.94283 prot_Q7TPW6 [cytoplasm] -> L-Carnitine [cytoplasm] + O-Propanoylcarnitine [mitochondrion]. Mitochondrial Carrier (Mc) Tcdb:2.A.29.8.3, encoded by Slc25a20.
- C20:4 Carnitine [peroxisome] + L-Carnitine [cytoplasm] -> C20:4 Carnitine [cytoplasm] + L-Carnitine [peroxisome]. Facilitated diffusion, no gene assigned.
- L-Carnitine [cytoplasm] + O-Propanoylcarnitine [mitochondrion] + 3.94283 prot_Q7TPW6 [cytoplasm] -> L-Carnitine [mitochondrion] + O-Propanoylcarnitine [cytoplasm]. Mitochondrial Carrier (Mc) Tcdb:2.A.29.8.3 (reversible), encoded by Slc25a20.
- Butyryl Carnitine [cytoplasm] + L-Carnitine [mitochondrion] + 5.36892 prot_Q7TPW6 [cytoplasm] -> Butyryl Carnitine [mitochondrion] + L-Carnitine [cytoplasm]. Mitochondrial Carrier (Mc) Tcdb:2.A.29.8.3, encoded by Slc25a20.
- Butyryl Carnitine [mitochondrion] + 0.984743 prot_Q7TPW6 [cytoplasm] -> Butyryl Carnitine [cytoplasm]. Transport of bytyrylcarnitine into mitochondrial matrix (reversible), encoded by Slc25a20.
- Butyryl Carnitine [cytoplasm] + 0.984743 prot_Q7TPW6 [cytoplasm] -> Butyryl Carnitine [mitochondrion]. Transport of bytyrylcarnitine into mitochondrial matrix, encoded by Slc25a20.
- Butyryl Carnitine [mitochondrion] + L-Carnitine [cytoplasm] + 5.36892 prot_Q7TPW6 [cytoplasm] -> Butyryl Carnitine [cytoplasm] + L-Carnitine [mitochondrion]. Mitochondrial Carrier (Mc) Tcdb:2.A.29.8.3 (reversible), encoded by Slc25a20.
- L-Carnitine [mitochondrion] + Hexadecenoate (N-C16:1) [cytoplasm] -> L-Carnitine [cytoplasm] + Hexadecenoate (N-C16:1) [mitochondrion]. Transport of Hexadecenoate (N-C16:1) via Carnitine Antiport, Mitochondrial, no gene assigned.
- L-Carnitine [cytoplasm] + Hexadecenoate (N-C16:1) [mitochondrion] -> L-Carnitine [mitochondrion] + Hexadecenoate (N-C16:1) [cytoplasm]. Transport of Hexadecenoate (N-C16:1) via Carnitine Antiport, Mitochondrial (reversible), no gene assigned.
- Acetyl-Threonine [mitochondrion] -> Acetyl-Threonine [cytoplasm]. Intra-Cellular Transport of Acetyl-Threonine, no gene assigned.
- Acetyl-Threonine [cytoplasm] -> Acetyl-Threonine [mitochondrion]. Intra-Cellular Transport of Acetyl-Threonine (reversible), no gene assigned.
- Acetate [cytoplasm] + H+ [cytoplasm] -> Acetate [mitochondrion] + H+ [mitochondrion]. Acetate mitochondrial transport via proton symport, no gene assigned.
- Acetate [mitochondrion] + H+ [mitochondrion] -> Acetate [cytoplasm] + H+ [cytoplasm]. Acetate mitochondrial transport via proton symport (reversible), no gene assigned.
- Adenosine [cytoplasm] + 2.9333 prot_A8VP81 [cytoplasm] -> Adenosine [mitochondrion]. Equilibrative nucleoside transporter, mitochondrial, encoded by Slc29a1.
- Adenosine [mitochondrion] + 2.9333 prot_A8VP81 [cytoplasm] -> Adenosine [cytoplasm]. Equilibrative nucleoside transporter, mitochondrial (reversible), encoded by Slc29a1.
- Agmatine [cytoplasm] -> Agmatine [mitochondrion]. Agmatine transport from cytosol to the mitochondria, no gene assigned.
- Agmatine [mitochondrion] -> Agmatine [cytoplasm]. Agmatine transport from cytosol to the mitochondria (reversible), no gene assigned.
- S-Adenosyl-L-Homocysteine [cytoplasm] -> S-Adenosyl-L-Homocysteine [mitochondrion]. S adenosyl L homocysteine reversible transport  mitochondrial, no gene assigned.
- S-Adenosyl-L-Homocysteine [mitochondrion] -> S-Adenosyl-L-Homocysteine [cytoplasm]. S adenosyl L homocysteine reversible transport  mitochondrial (reversible), no gene assigned.
- S-Adenosyl-L-Homocysteine [cytoplasm] + S-Adenosyl-L-Methionine [mitochondrion] + 21.3362 prot_A0A0N4SUT5 [cytoplasm] -> S-Adenosyl-L-Homocysteine [mitochondrion] + S-Adenosyl-L-Methionine [cytoplasm]. S-Adenosyl-L-methionine reversible transport, mitochondrial (reversible), encoded by Slc25a26.
- S-Adenosyl-L-Homocysteine [mitochondrion] + S-Adenosyl-L-Methionine [cytoplasm] + 21.3362 prot_A0A0N4SUT5 [cytoplasm] -> S-Adenosyl-L-Homocysteine [cytoplasm] + S-Adenosyl-L-Methionine [mitochondrion]. S-Adenosyl-L-methionine reversible transport, mitochondrial, encoded by Slc25a26.
- S-Adenosyl-L-Methionine [mitochondrion] -> S-Adenosyl-L-Methionine [cytoplasm]. S Adenosyl L methionine reversible transport  mitochondrial (reversible), no gene assigned.
- S-Adenosyl-L-Methionine [cytoplasm] -> S-Adenosyl-L-Methionine [mitochondrion]. S Adenosyl L methionine reversible transport  mitochondrial, no gene assigned.
- 2-Oxoglutarate [cytoplasm] + Citrate [mitochondrion] + 0.0811782 prot_F6VVY4 [cytoplasm] -> 2-Oxoglutarate [mitochondrion] + Citrate [cytoplasm]. Dicarboxylate/tricarboxylate carrier (akg:cit), mitochondrial, encoded by Slc25a1.
- 2-Oxoglutarate [mitochondrion] + Citrate [cytoplasm] + 0.0811782 prot_F6VVY4 [cytoplasm] -> 2-Oxoglutarate [cytoplasm] + Citrate [mitochondrion]. Dicarboxylate/tricarboxylate carrier (akg:cit), mitochondrial (reversible), encoded by Slc25a1.
- 2-Oxoglutarate [cytoplasm] + (S)-Malate [mitochondrion] + 50.0396 prot_Q5SX53 [cytoplasm] -> 2-Oxoglutarate [mitochondrion] + (S)-Malate [cytoplasm]. Dicarboxylate/tricarboxylate carrier (mal:akg), mitochondrial (reversible), encoded by Slc25a11.

Subsystem: Transport, mitochondrial